# Inactive pancreatic lipase-related protein 1 (gene PNLIPRP1, UniProt P54315, HMDBP00229); also called PL-RP1 (part 4 of 28)

Organism: Homo sapiens

## Associated metabolites
TG(14:0/20:4(8Z,11Z,14Z,17Z)/22:6(4Z,7Z,10Z,13Z,16Z,19Z)); TG(14:0/20:4(8Z,11Z,14Z,17Z)/O-18:0); TG(14:0/20:5(5Z,8Z,11Z,14Z,17Z)/14:0); TG(14:0/20:5(5Z,8Z,11Z,14Z,17Z)/15:0); TG(14:0/20:5(5Z,8Z,11Z,14Z,17Z)/16:0); TG(14:0/20:5(5Z,8Z,11Z,14Z,17Z)/18:0); TG(14:0/20:5(5Z,8Z,11Z,14Z,17Z)/20:0); TG(14:0/20:5(5Z,8Z,11Z,14Z,17Z)/22:0); TG(14:0/20:5(5Z,8Z,11Z,14Z,17Z)/24:0); TG(14:0/20:5(5Z,8Z,11Z,14Z,17Z)/14:1(9Z)); TG(14:0/20:5(5Z,8Z,11Z,14Z,17Z)/16:1(9Z)); TG(14:0/20:5(5Z,8Z,11Z,14Z,17Z)/18:1(11Z)); TG(14:0/20:5(5Z,8Z,11Z,14Z,17Z)/18:1(9Z)); TG(14:0/20:5(5Z,8Z,11Z,14Z,17Z)/20:1(11Z)); TG(14:0/20:5(5Z,8Z,11Z,14Z,17Z)/20:3(5Z,8Z,11Z)); TG(14:0/20:5(5Z,8Z,11Z,14Z,17Z)/22:1(13Z)); TG(14:0/20:5(5Z,8Z,11Z,14Z,17Z)/24:1(15Z)); TG(14:0/20:5(5Z,8Z,11Z,14Z,17Z)/18:2(9Z,12Z)); TG(14:0/20:5(5Z,8Z,11Z,14Z,17Z)/18:3(6Z,9Z,12Z)); TG(14:0/20:5(5Z,8Z,11Z,14Z,17Z)/20:2n6); TG(14:0/20:5(5Z,8Z,11Z,14Z,17Z)/20:3n6); TG(14:0/20:5(5Z,8Z,11Z,14Z,17Z)/20:4(5Z,8Z,11Z,14Z)); TG(14:0/20:5(5Z,8Z,11Z,14Z,17Z)/22:2(13Z,16Z)); TG(14:0/20:5(5Z,8Z,11Z,14Z,17Z)/22:4(7Z,10Z,13Z,16Z)); TG(14:0/20:5(5Z,8Z,11Z,14Z,17Z)/22:5(4Z,7Z,10Z,13Z,16Z)); TG(14:0/20:5(5Z,8Z,11Z,14Z,17Z)/18:3(9Z,12Z,15Z)); TG(14:0/20:5(5Z,8Z,11Z,14Z,17Z)/18:4(6Z,9Z,12Z,15Z)); TG(14:0/20:5(5Z,8Z,11Z,14Z,17Z)/20:4(8Z,11Z,14Z,17Z)); TG(14:0/20:5(5Z,8Z,11Z,14Z,17Z)/20:5(5Z,8Z,11Z,14Z,17Z)); TG(14:0/20:5(5Z,8Z,11Z,14Z,17Z)/22:5(7Z,10Z,13Z,16Z,19Z)); TG(14:0/20:5(5Z,8Z,11Z,14Z,17Z)/22:6(4Z,7Z,10Z,13Z,16Z,19Z)); TG(14:0/20:5(5Z,8Z,11Z,14Z,17Z)/O-18:0); TG(14:0/22:5(7Z,10Z,13Z,16Z,19Z)/14:0); TG(14:0/22:5(7Z,10Z,13Z,16Z,19Z)/15:0); TG(14:0/22:5(7Z,10Z,13Z,16Z,19Z)/16:0); TG(14:0/22:5(7Z,10Z,13Z,16Z,19Z)/18:0); TG(14:0/22:5(7Z,10Z,13Z,16Z,19Z)/20:0); TG(14:0/22:5(7Z,10Z,13Z,16Z,19Z)/22:0); TG(14:0/22:5(7Z,10Z,13Z,16Z,19Z)/24:0); TG(14:0/22:5(7Z,10Z,13Z,16Z,19Z)/14:1(9Z)); TG(14:0/22:5(7Z,10Z,13Z,16Z,19Z)/16:1(9Z)); TG(14:0/22:5(7Z,10Z,13Z,16Z,19Z)/18:1(11Z)); TG(14:0/22:5(7Z,10Z,13Z,16Z,19Z)/18:1(9Z)); TG(14:0/22:5(7Z,10Z,13Z,16Z,19Z)/20:1(11Z)); TG(14:0/22:5(7Z,10Z,13Z,16Z,19Z)/20:3(5Z,8Z,11Z)); TG(14:0/22:5(7Z,10Z,13Z,16Z,19Z)/22:1(13Z)); TG(14:0/22:5(7Z,10Z,13Z,16Z,19Z)/24:1(15Z)); TG(14:0/22:5(7Z,10Z,13Z,16Z,19Z)/18:2(9Z,12Z)); TG(14:0/22:5(7Z,10Z,13Z,16Z,19Z)/18:3(6Z,9Z,12Z)); TG(14:0/22:5(7Z,10Z,13Z,16Z,19Z)/20:2n6); TG(14:0/22:5(7Z,10Z,13Z,16Z,19Z)/20:3n6); TG(14:0/22:5(7Z,10Z,13Z,16Z,19Z)/20:4(5Z,8Z,11Z,14Z)); TG(14:0/22:5(7Z,10Z,13Z,16Z,19Z)/22:2(13Z,16Z)); TG(14:0/22:5(7Z,10Z,13Z,16Z,19Z)/22:4(7Z,10Z,13Z,16Z)); TG(14:0/22:5(7Z,10Z,13Z,16Z,19Z)/22:5(4Z,7Z,10Z,13Z,16Z)); TG(14:0/22:5(7Z,10Z,13Z,16Z,19Z)/18:3(9Z,12Z,15Z)); TG(14:0/22:5(7Z,10Z,13Z,16Z,19Z)/18:4(6Z,9Z,12Z,15Z)); TG(14:0/22:5(7Z,10Z,13Z,16Z,19Z)/20:4(8Z,11Z,14Z,17Z)); TG(14:0/22:5(7Z,10Z,13Z,16Z,19Z)/20:5(5Z,8Z,11Z,14Z,17Z)); TG(14:0/22:5(7Z,10Z,13Z,16Z,19Z)/22:5(7Z,10Z,13Z,16Z,19Z)); TG(14:0/22:5(7Z,10Z,13Z,16Z,19Z)/22:6(4Z,7Z,10Z,13Z,16Z,19Z)); TG(14:0/22:5(7Z,10Z,13Z,16Z,19Z)/O-18:0); TG(14:0/22:6(4Z,7Z,10Z,13Z,16Z,19Z)/14:0); TG(14:0/22:6(4Z,7Z,10Z,13Z,16Z,19Z)/15:0); TG(14:0/22:6(4Z,7Z,10Z,13Z,16Z,19Z)/16:0); TG(14:0/22:6(4Z,7Z,10Z,13Z,16Z,19Z)/18:0); TG(14:0/22:6(4Z,7Z,10Z,13Z,16Z,19Z)/20:0); TG(14:0/22:6(4Z,7Z,10Z,13Z,16Z,19Z)/22:0); TG(14:0/22:6(4Z,7Z,10Z,13Z,16Z,19Z)/24:0); TG(14:0/22:6(4Z,7Z,10Z,13Z,16Z,19Z)/14:1(9Z)); TG(14:0/22:6(4Z,7Z,10Z,13Z,16Z,19Z)/16:1(9Z)); TG(14:0/22:6(4Z,7Z,10Z,13Z,16Z,19Z)/18:1(11Z)); TG(14:0/22:6(4Z,7Z,10Z,13Z,16Z,19Z)/18:1(9Z)); TG(14:0/22:6(4Z,7Z,10Z,13Z,16Z,19Z)/20:1(11Z)); TG(14:0/22:6(4Z,7Z,10Z,13Z,16Z,19Z)/20:3(5Z,8Z,11Z)); TG(14:0/22:6(4Z,7Z,10Z,13Z,16Z,19Z)/22:1(13Z)); TG(14:0/22:6(4Z,7Z,10Z,13Z,16Z,19Z)/24:1(15Z)); TG(14:0/22:6(4Z,7Z,10Z,13Z,16Z,19Z)/18:2(9Z,12Z)); TG(14:0/22:6(4Z,7Z,10Z,13Z,16Z,19Z)/18:3(6Z,9Z,12Z)); TG(14:0/22:6(4Z,7Z,10Z,13Z,16Z,19Z)/20:2n6); TG(14:0/22:6(4Z,7Z,10Z,13Z,16Z,19Z)/20:3n6); TG(14:0/22:6(4Z,7Z,10Z,13Z,16Z,19Z)/20:4(5Z,8Z,11Z,14Z)); TG(14:0/22:6(4Z,7Z,10Z,13Z,16Z,19Z)/22:2(13Z,16Z)); TG(14:0/22:6(4Z,7Z,10Z,13Z,16Z,19Z)/22:4(7Z,10Z,13Z,16Z)); TG(14:0/22:6(4Z,7Z,10Z,13Z,16Z,19Z)/22:5(4Z,7Z,10Z,13Z,16Z)); TG(14:0/22:6(4Z,7Z,10Z,13Z,16Z,19Z)/18:3(9Z,12Z,15Z)); TG(14:0/22:6(4Z,7Z,10Z,13Z,16Z,19Z)/18:4(6Z,9Z,12Z,15Z)); TG(14:0/22:6(4Z,7Z,10Z,13Z,16Z,19Z)/20:4(8Z,11Z,14Z,17Z)); TG(14:0/22:6(4Z,7Z,10Z,13Z,16Z,19Z)/20:5(5Z,8Z,11Z,14Z,17Z)); TG(14:0/22:6(4Z,7Z,10Z,13Z,16Z,19Z)/22:5(7Z,10Z,13Z,16Z,19Z)); TG(14:0/22:6(4Z,7Z,10Z,13Z,16Z,19Z)/22:6(4Z,7Z,10Z,13Z,16Z,19Z)); TG(14:0/22:6(4Z,7Z,10Z,13Z,16Z,19Z)/O-18:0); TG(14:0/O-18:0/14:0); TG(14:0/O-18:0/15:0); TG(14:0/O-18:0/16:0); TG(14:0/O-18:0/18:0); TG(14:0/O-18:0/20:0); TG(14:0/O-18:0/22:0); TG(14:0/O-18:0/24:0); TG(14:0/O-18:0/14:1(9Z)); TG(14:0/O-18:0/16:1(9Z)); TG(14:0/O-18:0/18:1(11Z)); TG(14:0/O-18:0/18:1(9Z)); TG(14:0/O-18:0/20:1(11Z)); TG(14:0/O-18:0/20:3(5Z,8Z,11Z)); TG(14:0/O-18:0/22:1(13Z)); TG(14:0/O-18:0/24:1(15Z)); TG(14:0/O-18:0/18:2(9Z,12Z)); TG(14:0/O-18:0/18:3(6Z,9Z,12Z)); TG(14:0/O-18:0/20:2n6); TG(14:0/O-18:0/20:3n6); TG(14:0/O-18:0/20:4(5Z,8Z,11Z,14Z)); TG(14:0/O-18:0/22:2(13Z,16Z)); TG(14:0/O-18:0/22:4(7Z,10Z,13Z,16Z)); TG(14:0/O-18:0/22:5(4Z,7Z,10Z,13Z,16Z)); TG(14:0/O-18:0/18:3(9Z,12Z,15Z)); TG(14:0/O-18:0/18:4(6Z,9Z,12Z,15Z)); TG(14:0/O-18:0/20:4(8Z,11Z,14Z,17Z)); TG(14:0/O-18:0/20:5(5Z,8Z,11Z,14Z,17Z)); TG(14:0/O-18:0/22:5(7Z,10Z,13Z,16Z,19Z)); TG(14:0/O-18:0/22:6(4Z,7Z,10Z,13Z,16Z,19Z)); TG(15:0/14:0/15:0); TG(15:0/14:0/16:0); TG(15:0/14:0/18:0); TG(15:0/14:0/20:0); TG(15:0/14:0/22:0); TG(15:0/14:0/24:0); TG(15:0/14:0/14:1(9Z)); TG(15:0/14:0/16:1(9Z)); TG(15:0/14:0/18:1(11Z)); TG(15:0/14:0/18:1(9Z)); TG(15:0/14:0/20:1(11Z)); TG(15:0/14:0/20:3(5Z,8Z,11Z)); TG(15:0/14:0/22:1(13Z)); TG(15:0/14:0/24:1(15Z)); TG(15:0/14:0/18:2(9Z,12Z)); TG(15:0/14:0/18:3(6Z,9Z,12Z)); TG(15:0/14:0/20:2n6); TG(15:0/14:0/20:3n6); TG(15:0/14:0/20:4(5Z,8Z,11Z,14Z)); TG(15:0/14:0/22:2(13Z,16Z)); TG(15:0/14:0/22:4(7Z,10Z,13Z,16Z)); TG(15:0/14:0/22:5(4Z,7Z,10Z,13Z,16Z)); TG(15:0/14:0/18:3(9Z,12Z,15Z)); TG(15:0/14:0/18:4(6Z,9Z,12Z,15Z)); TG(15:0/14:0/20:4(8Z,11Z,14Z,17Z)); TG(15:0/14:0/20:5(5Z,8Z,11Z,14Z,17Z)); TG(15:0/14:0/22:5(7Z,10Z,13Z,16Z,19Z)); TG(15:0/14:0/22:6(4Z,7Z,10Z,13Z,16Z,19Z)); TG(15:0/14:0/O-18:0); TG(15:0/15:0/15:0); TG(15:0/15:0/16:0); TG(15:0/15:0/18:0); TG(15:0/15:0/20:0); TG(15:0/15:0/22:0); TG(15:0/15:0/24:0); TG(15:0/15:0/14:1(9Z)); TG(15:0/15:0/16:1(9Z)); TG(15:0/15:0/18:1(11Z)); TG(15:0/15:0/18:1(9Z)); TG(15:0/15:0/20:1(11Z)); TG(15:0/15:0/20:3(5Z,8Z,11Z)); TG(15:0/15:0/22:1(13Z)); TG(15:0/15:0/24:1(15Z)); TG(15:0/15:0/18:2(9Z,12Z)); TG(15:0/15:0/18:3(6Z,9Z,12Z)); TG(15:0/15:0/20:2n6); TG(15:0/15:0/20:3n6); TG(15:0/15:0/20:4(5Z,8Z,11Z,14Z)); TG(15:0/15:0/22:2(13Z,16Z)); TG(15:0/15:0/22:4(7Z,10Z,13Z,16Z)); TG(15:0/15:0/22:5(4Z,7Z,10Z,13Z,16Z)); TG(15:0/15:0/18:3(9Z,12Z,15Z)); TG(15:0/15:0/18:4(6Z,9Z,12Z,15Z)); TG(15:0/15:0/20:4(8Z,11Z,14Z,17Z)); TG(15:0/15:0/20:5(5Z,8Z,11Z,14Z,17Z)); TG(15:0/15:0/22:5(7Z,10Z,13Z,16Z,19Z)); TG(15:0/15:0/22:6(4Z,7Z,10Z,13Z,16Z,19Z)); TG(15:0/15:0/O-18:0); TG(15:0/16:0/15:0); TG(15:0/16:0/16:0); TG(15:0/16:0/18:0); TG(15:0/16:0/20:0); TG(15:0/16:0/22:0); TG(15:0/16:0/24:0); TG(15:0/16:0/14:1(9Z)); TG(15:0/16:0/16:1(9Z)); TG(15:0/16:0/18:1(11Z)); TG(15:0/16:0/18:1(9Z)); TG(15:0/16:0/20:1(11Z)); TG(15:0/16:0/20:3(5Z,8Z,11Z)); TG(15:0/16:0/22:1(13Z)); TG(15:0/16:0/24:1(15Z)); TG(15:0/16:0/18:2(9Z,12Z)); TG(15:0/16:0/18:3(6Z,9Z,12Z)); TG(15:0/16:0/22:2(13Z,16Z)); TG(15:0/16:0/22:4(7Z,10Z,13Z,16Z)); TG(15:0/16:0/22:5(4Z,7Z,10Z,13Z,16Z)); TG(15:0/16:0/18:3(9Z,12Z,15Z)); TG(15:0/16:0/18:4(6Z,9Z,12Z,15Z)); TG(15:0/16:0/20:4(8Z,11Z,14Z,17Z)); TG(15:0/16:0/20:5(5Z,8Z,11Z,14Z,17Z)); TG(15:0/16:0/22:5(7Z,10Z,13Z,16Z,19Z)); TG(15:0/16:0/22:6(4Z,7Z,10Z,13Z,16Z,19Z)); TG(15:0/16:0/O-18:0); TG(15:0/18:0/15:0); TG(15:0/18:0/16:0); TG(15:0/18:0/18:0); TG(15:0/18:0/20:0); TG(15:0/18:0/22:0); TG(15:0/18:0/24:0); TG(15:0/18:0/14:1(9Z)); TG(15:0/18:0/16:1(9Z)); TG(15:0/18:0/18:1(11Z)); TG(15:0/18:0/18:1(9Z)); TG(15:0/18:0/20:1(11Z)); TG(15:0/18:0/20:3(5Z,8Z,11Z)); TG(15:0/18:0/22:1(13Z)); TG(15:0/18:0/24:1(15Z)); TG(15:0/18:0/18:3(6Z,9Z,12Z)); TG(15:0/18:0/20:2n6); TG(15:0/18:0/20:3n6); TG(15:0/18:0/20:4(5Z,8Z,11Z,14Z)); TG(15:0/18:0/22:2(13Z,16Z)); TG(15:0/18:0/22:4(7Z,10Z,13Z,16Z)); TG(15:0/18:0/22:5(4Z,7Z,10Z,13Z,16Z)); TG(15:0/18:0/18:4(6Z,9Z,12Z,15Z)); TG(15:0/18:0/20:4(8Z,11Z,14Z,17Z)); TG(15:0/18:0/20:5(5Z,8Z,11Z,14Z,17Z)); TG(15:0/18:0/22:5(7Z,10Z,13Z,16Z,19Z)); TG(15:0/18:0/22:6(4Z,7Z,10Z,13Z,16Z,19Z)); TG(15:0/18:0/O-18:0); TG(15:0/20:0/15:0); TG(15:0/20:0/16:0); TG(15:0/20:0/18:0); TG(15:0/20:0/20:0); TG(15:0/20:0/22:0); TG(15:0/20:0/24:0); TG(15:0/20:0/16:1(9Z)); TG(15:0/20:0/18:1(11Z)); TG(15:0/20:0/18:1(9Z)); TG(15:0/20:0/20:1(11Z)); TG(15:0/20:0/20:3(5Z,8Z,11Z)); TG(15:0/20:0/22:1(13Z)); TG(15:0/20:0/24:1(15Z)); TG(15:0/20:0/18:2(9Z,12Z)); TG(15:0/20:0/18:3(6Z,9Z,12Z)); TG(15:0/20:0/20:2n6); TG(15:0/20:0/20:3n6); TG(15:0/20:0/20:4(5Z,8Z,11Z,14Z)); TG(15:0/20:0/22:2(13Z,16Z)); TG(15:0/20:0/22:4(7Z,10Z,13Z,16Z)); TG(15:0/20:0/22:5(4Z,7Z,10Z,13Z,16Z)); TG(15:0/20:0/18:3(9Z,12Z,15Z)); TG(15:0/20:0/18:4(6Z,9Z,12Z,15Z)); TG(15:0/20:0/20:4(8Z,11Z,14Z,17Z)); TG(15:0/20:0/20:5(5Z,8Z,11Z,14Z,17Z)); TG(15:0/20:0/22:5(7Z,10Z,13Z,16Z,19Z)); TG(15:0/20:0/22:6(4Z,7Z,10Z,13Z,16Z,19Z)); TG(15:0/20:0/O-18:0); TG(15:0/22:0/15:0); TG(15:0/22:0/16:0); TG(15:0/22:0/18:0); TG(15:0/22:0/20:0); TG(15:0/22:0/22:0); TG(15:0/22:0/24:0); TG(15:0/22:0/14:1(9Z)); TG(15:0/22:0/16:1(9Z)); TG(15:0/22:0/18:1(11Z)); TG(15:0/22:0/18:1(9Z)); TG(15:0/22:0/20:1(11Z)); TG(15:0/22:0/20:3(5Z,8Z,11Z)); TG(15:0/22:0/22:1(13Z)); TG(15:0/22:0/24:1(15Z)); TG(15:0/22:0/18:2(9Z,12Z)); TG(15:0/22:0/18:3(6Z,9Z,12Z)); TG(15:0/22:0/20:2n6); TG(15:0/22:0/20:3n6); TG(15:0/22:0/20:4(5Z,8Z,11Z,14Z)); TG(15:0/22:0/22:2(13Z,16Z)); TG(15:0/22:0/22:4(7Z,10Z,13Z,16Z)); TG(15:0/22:0/22:5(4Z,7Z,10Z,13Z,16Z)); TG(15:0/22:0/18:3(9Z,12Z,15Z)); TG(15:0/22:0/18:4(6Z,9Z,12Z,15Z)); TG(15:0/22:0/20:4(8Z,11Z,14Z,17Z)); TG(15:0/22:0/20:5(5Z,8Z,11Z,14Z,17Z)); TG(15:0/22:0/22:5(7Z,10Z,13Z,16Z,19Z)); TG(15:0/22:0/22:6(4Z,7Z,10Z,13Z,16Z,19Z)); TG(15:0/22:0/O-18:0); TG(15:0/24:0/15:0); TG(15:0/24:0/16:0); TG(15:0/24:0/18:0); TG(15:0/24:0/20:0); TG(15:0/24:0/22:0); TG(15:0/24:0/24:0); TG(15:0/24:0/14:1(9Z)); TG(15:0/24:0/16:1(9Z)); TG(15:0/24:0/18:1(11Z)); TG(15:0/24:0/18:1(9Z)); TG(15:0/24:0/20:1(11Z)); TG(15:0/24:0/20:3(5Z,8Z,11Z)); TG(15:0/24:0/22:1(13Z)); TG(15:0/24:0/24:1(15Z)); TG(15:0/24:0/18:2(9Z,12Z)); TG(15:0/24:0/18:3(6Z,9Z,12Z)); TG(15:0/24:0/20:2n6); TG(15:0/24:0/20:3n6); TG(15:0/24:0/20:4(5Z,8Z,11Z,14Z)); TG(15:0/24:0/22:2(13Z,16Z)); TG(15:0/24:0/22:4(7Z,10Z,13Z,16Z)); TG(15:0/24:0/22:5(4Z,7Z,10Z,13Z,16Z)); TG(15:0/24:0/18:3(9Z,12Z,15Z)); TG(15:0/24:0/18:4(6Z,9Z,12Z,15Z)); TG(15:0/24:0/20:4(8Z,11Z,14Z,17Z)); TG(15:0/24:0/20:5(5Z,8Z,11Z,14Z,17Z)); TG(15:0/24:0/22:5(7Z,10Z,13Z,16Z,19Z)); TG(15:0/24:0/22:6(4Z,7Z,10Z,13Z,16Z,19Z)); TG(15:0/24:0/O-18:0); TG(15:0/14:1(9Z)/15:0); TG(15:0/14:1(9Z)/16:0); TG(15:0/14:1(9Z)/18:0); TG(15:0/14:1(9Z)/20:0); TG(15:0/14:1(9Z)/22:0); TG(15:0/14:1(9Z)/24:0); TG(15:0/14:1(9Z)/14:1(9Z)); TG(15:0/14:1(9Z)/16:1(9Z)); TG(15:0/14:1(9Z)/18:1(11Z)); TG(15:0/14:1(9Z)/18:1(9Z)); TG(15:0/14:1(9Z)/20:1(11Z)); TG(15:0/14:1(9Z)/20:3(5Z,8Z,11Z)); TG(15:0/14:1(9Z)/22:1(13Z)); TG(15:0/14:1(9Z)/24:1(15Z)); TG(15:0/14:1(9Z)/18:2(9Z,12Z)); TG(15:0/14:1(9Z)/18:3(6Z,9Z,12Z)); TG(15:0/14:1(9Z)/20:2n6); TG(15:0/14:1(9Z)/20:3n6); TG(15:0/14:1(9Z)/20:4(5Z,8Z,11Z,14Z)); TG(15:0/14:1(9Z)/22:2(13Z,16Z)); TG(15:0/14:1(9Z)/22:4(7Z,10Z,13Z,16Z)); TG(15:0/14:1(9Z)/22:5(4Z,7Z,10Z,13Z,16Z)); TG(15:0/14:1(9Z)/18:3(9Z,12Z,15Z)); TG(15:0/14:1(9Z)/18:4(6Z,9Z,12Z,15Z)); TG(15:0/14:1(9Z)/20:4(8Z,11Z,14Z,17Z)); TG(15:0/14:1(9Z)/20:5(5Z,8Z,11Z,14Z,17Z)); TG(15:0/14:1(9Z)/22:5(7Z,10Z,13Z,16Z,19Z)); TG(15:0/14:1(9Z)/22:6(4Z,7Z,10Z,13Z,16Z,19Z)); TG(15:0/14:1(9Z)/O-18:0); TG(15:0/16:1(9Z)/15:0); TG(15:0/16:1(9Z)/16:0); TG(15:0/16:1(9Z)/18:0); TG(15:0/16:1(9Z)/20:0); TG(15:0/16:1(9Z)/22:0); TG(15:0/16:1(9Z)/24:0); TG(15:0/16:1(9Z)/14:1(9Z)); TG(15:0/16:1(9Z)/16:1(9Z)); TG(15:0/16:1(9Z)/18:1(11Z)); TG(15:0/16:1(9Z)/18:1(9Z)); TG(15:0/16:1(9Z)/20:1(11Z)); TG(15:0/16:1(9Z)/20:3(5Z,8Z,11Z)); TG(15:0/16:1(9Z)/22:1(13Z)); TG(15:0/16:1(9Z)/24:1(15Z)); TG(15:0/16:1(9Z)/18:2(9Z,12Z)); TG(15:0/16:1(9Z)/18:3(6Z,9Z,12Z)); TG(15:0/16:1(9Z)/20:2n6); TG(15:0/16:1(9Z)/20:3n6); TG(15:0/16:1(9Z)/20:4(5Z,8Z,11Z,14Z)); TG(15:0/16:1(9Z)/22:2(13Z,16Z)); TG(15:0/16:1(9Z)/22:4(7Z,10Z,13Z,16Z)); TG(15:0/16:1(9Z)/22:5(4Z,7Z,10Z,13Z,16Z)); TG(15:0/16:1(9Z)/18:3(9Z,12Z,15Z)); TG(15:0/16:1(9Z)/18:4(6Z,9Z,12Z,15Z)); TG(15:0/16:1(9Z)/20:4(8Z,11Z,14Z,17Z)); TG(15:0/16:1(9Z)/20:5(5Z,8Z,11Z,14Z,17Z)); TG(15:0/16:1(9Z)/22:5(7Z,10Z,13Z,16Z,19Z)); TG(15:0/16:1(9Z)/22:6(4Z,7Z,10Z,13Z,16Z,19Z)); TG(15:0/16:1(9Z)/O-18:0); TG(15:0/18:1(11Z)/15:0); TG(15:0/18:1(11Z)/16:0); TG(15:0/18:1(11Z)/18:0); TG(15:0/18:1(11Z)/20:0); TG(15:0/18:1(11Z)/22:0); TG(15:0/18:1(11Z)/24:0); TG(15:0/18:1(11Z)/14:1(9Z)); TG(15:0/18:1(11Z)/16:1(9Z)); TG(15:0/18:1(11Z)/18:1(11Z)); TG(15:0/18:1(11Z)/18:1(9Z)); TG(15:0/18:1(11Z)/20:1(11Z)); TG(15:0/18:1(11Z)/20:3(5Z,8Z,11Z)); TG(15:0/18:1(11Z)/22:1(13Z)); TG(15:0/18:1(11Z)/24:1(15Z)); TG(15:0/18:1(11Z)/18:2(9Z,12Z)); TG(15:0/18:1(11Z)/18:3(6Z,9Z,12Z)); TG(15:0/18:1(11Z)/20:2n6); TG(15:0/18:1(11Z)/20:3n6); TG(15:0/18:1(11Z)/20:4(5Z,8Z,11Z,14Z)); TG(15:0/18:1(11Z)/22:2(13Z,16Z)); TG(15:0/18:1(11Z)/22:4(7Z,10Z,13Z,16Z)); TG(15:0/18:1(11Z)/22:5(4Z,7Z,10Z,13Z,16Z)); TG(15:0/18:1(11Z)/18:3(9Z,12Z,15Z)); TG(15:0/18:1(11Z)/18:4(6Z,9Z,12Z,15Z)); TG(15:0/18:1(11Z)/20:4(8Z,11Z,14Z,17Z)); TG(15:0/18:1(11Z)/20:5(5Z,8Z,11Z,14Z,17Z)); TG(15:0/18:1(11Z)/22:5(7Z,10Z,13Z,16Z,19Z)); TG(15:0/18:1(11Z)/22:6(4Z,7Z,10Z,13Z,16Z,19Z)); TG(15:0/18:1(11Z)/O-18:0); TG(15:0/18:1(9Z)/15:0); TG(15:0/18:1(9Z)/18:0); TG(15:0/18:1(9Z)/20:0); TG(15:0/18:1(9Z)/22:0); TG(15:0/18:1(9Z)/24:0); TG(15:0/18:1(9Z)/14:1(9Z)); TG(15:0/18:1(9Z)/18:1(11Z)); TG(15:0/18:1(9Z)/20:1(11Z)); TG(15:0/18:1(9Z)/20:3(5Z,8Z,11Z)); TG(15:0/18:1(9Z)/22:1(13Z)); TG(15:0/18:1(9Z)/24:1(15Z)); TG(15:0/18:1(9Z)/18:3(6Z,9Z,12Z)); TG(15:0/18:1(9Z)/20:2n6); TG(15:0/18:1(9Z)/20:3n6); TG(15:0/18:1(9Z)/20:4(5Z,8Z,11Z,14Z)); TG(15:0/18:1(9Z)/22:2(13Z,16Z)); TG(15:0/18:1(9Z)/22:4(7Z,10Z,13Z,16Z)); TG(15:0/18:1(9Z)/22:5(4Z,7Z,10Z,13Z,16Z)); TG(15:0/18:1(9Z)/18:4(6Z,9Z,12Z,15Z)); TG(15:0/18:1(9Z)/20:4(8Z,11Z,14Z,17Z)); TG(15:0/18:1(9Z)/20:5(5Z,8Z,11Z,14Z,17Z)); TG(15:0/18:1(9Z)/22:5(7Z,10Z,13Z,16Z,19Z)); TG(15:0/18:1(9Z)/22:6(4Z,7Z,10Z,13Z,16Z,19Z)); TG(15:0/18:1(9Z)/O-18:0); TG(15:0/20:1(11Z)/15:0); TG(15:0/20:1(11Z)/16:0); TG(15:0/20:1(11Z)/18:0); TG(15:0/20:1(11Z)/20:0); TG(15:0/20:1(11Z)/22:0); TG(15:0/20:1(11Z)/24:0); TG(15:0/20:1(11Z)/14:1(9Z)); TG(15:0/20:1(11Z)/16:1(9Z)); TG(15:0/20:1(11Z)/18:1(11Z)); TG(15:0/20:1(11Z)/18:1(9Z)); TG(15:0/20:1(11Z)/20:1(11Z)); TG(15:0/20:1(11Z)/20:3(5Z,8Z,11Z)); TG(15:0/20:1(11Z)/22:1(13Z)); TG(15:0/20:1(11Z)/24:1(15Z)); TG(15:0/20:1(11Z)/18:2(9Z,12Z)); TG(15:0/20:1(11Z)/18:3(6Z,9Z,12Z)); TG(15:0/20:1(11Z)/20:2n6); TG(15:0/20:1(11Z)/20:3n6); TG(15:0/20:1(11Z)/20:4(5Z,8Z,11Z,14Z)); TG(15:0/20:1(11Z)/22:2(13Z,16Z)); TG(15:0/20:1(11Z)/22:4(7Z,10Z,13Z,16Z)); TG(15:0/20:1(11Z)/22:5(4Z,7Z,10Z,13Z,16Z)); TG(15:0/20:1(11Z)/18:3(9Z,12Z,15Z)); TG(15:0/20:1(11Z)/18:4(6Z,9Z,12Z,15Z)); TG(15:0/20:1(11Z)/20:4(8Z,11Z,14Z,17Z)); TG(15:0/20:1(11Z)/20:5(5Z,8Z,11Z,14Z,17Z)); TG(15:0/20:1(11Z)/22:5(7Z,10Z,13Z,16Z,19Z)); TG(15:0/20:1(11Z)/22:6(4Z,7Z,10Z,13Z,16Z,19Z)); TG(15:0/20:1(11Z)/O-18:0); TG(15:0/20:3(5Z,8Z,11Z)/15:0); TG(15:0/20:3(5Z,8Z,11Z)/16:0); TG(15:0/20:3(5Z,8Z,11Z)/18:0); TG(15:0/20:3(5Z,8Z,11Z)/20:0); TG(15:0/20:3(5Z,8Z,11Z)/22:0); TG(15:0/20:3(5Z,8Z,11Z)/24:0); TG(15:0/20:3(5Z,8Z,11Z)/14:1(9Z)); TG(15:0/20:3(5Z,8Z,11Z)/16:1(9Z)); TG(15:0/20:3(5Z,8Z,11Z)/18:1(11Z)); TG(15:0/20:3(5Z,8Z,11Z)/18:1(9Z)); TG(15:0/20:3(5Z,8Z,11Z)/20:1(11Z)); TG(15:0/20:3(5Z,8Z,11Z)/20:3(5Z,8Z,11Z)); TG(15:0/20:3(5Z,8Z,11Z)/22:1(13Z)); TG(15:0/20:3(5Z,8Z,11Z)/24:1(15Z)); TG(15:0/20:3(5Z,8Z,11Z)/18:2(9Z,12Z)); TG(15:0/20:3(5Z,8Z,11Z)/18:3(6Z,9Z,12Z)); TG(15:0/20:3(5Z,8Z,11Z)/20:2n6); TG(15:0/20:3(5Z,8Z,11Z)/20:3n6); TG(15:0/20:3(5Z,8Z,11Z)/20:4(5Z,8Z,11Z,14Z)); TG(15:0/20:3(5Z,8Z,11Z)/22:2(13Z,16Z)); TG(15:0/20:3(5Z,8Z,11Z)/22:4(7Z,10Z,13Z,16Z)); TG(15:0/20:3(5Z,8Z,11Z)/22:5(4Z,7Z,10Z,13Z,16Z)); TG(15:0/20:3(5Z,8Z,11Z)/18:3(9Z,12Z,15Z)); TG(15:0/20:3(5Z,8Z,11Z)/18:4(6Z,9Z,12Z,15Z)); TG(15:0/20:3(5Z,8Z,11Z)/20:4(8Z,11Z,14Z,17Z)); TG(15:0/20:3(5Z,8Z,11Z)/20:5(5Z,8Z,11Z,14Z,17Z)); TG(15:0/20:3(5Z,8Z,11Z)/22:5(7Z,10Z,13Z,16Z,19Z)); TG(15:0/20:3(5Z,8Z,11Z)/22:6(4Z,7Z,10Z,13Z,16Z,19Z)); TG(15:0/20:3(5Z,8Z,11Z)/O-18:0); TG(15:0/22:1(13Z)/15:0); TG(15:0/22:1(13Z)/16:0); TG(15:0/22:1(13Z)/18:0); TG(15:0/22:1(13Z)/20:0); TG(15:0/22:1(13Z)/22:0); TG(15:0/22:1(13Z)/24:0); TG(15:0/22:1(13Z)/14:1(9Z)); TG(15:0/22:1(13Z)/16:1(9Z)); TG(15:0/22:1(13Z)/18:1(11Z)); TG(15:0/22:1(13Z)/18:1(9Z)); TG(15:0/22:1(13Z)/20:1(11Z)); TG(15:0/22:1(13Z)/20:3(5Z,8Z,11Z)); TG(15:0/22:1(13Z)/22:1(13Z)); TG(15:0/22:1(13Z)/24:1(15Z)); TG(15:0/22:1(13Z)/18:2(9Z,12Z)); TG(15:0/22:1(13Z)/18:3(6Z,9Z,12Z)); TG(15:0/22:1(13Z)/20:2n6); TG(15:0/22:1(13Z)/20:3n6); TG(15:0/22:1(13Z)/20:4(5Z,8Z,11Z,14Z)); TG(15:0/22:1(13Z)/22:2(13Z,16Z)); TG(15:0/22:1(13Z)/22:4(7Z,10Z,13Z,16Z)); TG(15:0/22:1(13Z)/22:5(4Z,7Z,10Z,13Z,16Z)); TG(15:0/22:1(13Z)/18:3(9Z,12Z,15Z)); TG(15:0/22:1(13Z)/18:4(6Z,9Z,12Z,15Z)); TG(15:0/22:1(13Z)/20:4(8Z,11Z,14Z,17Z)); TG(15:0/22:1(13Z)/20:5(5Z,8Z,11Z,14Z,17Z)); TG(15:0/22:1(13Z)/22:5(7Z,10Z,13Z,16Z,19Z)); TG(15:0/22:1(13Z)/22:6(4Z,7Z,10Z,13Z,16Z,19Z)); TG(15:0/22:1(13Z)/O-18:0); TG(15:0/24:1(15Z)/15:0); TG(15:0/24:1(15Z)/16:0); TG(15:0/24:1(15Z)/18:0); TG(15:0/24:1(15Z)/20:0); TG(15:0/24:1(15Z)/22:0); TG(15:0/24:1(15Z)/24:0); TG(15:0/24:1(15Z)/14:1(9Z)); TG(15:0/24:1(15Z)/16:1(9Z)); TG(15:0/24:1(15Z)/18:1(11Z)); TG(15:0/24:1(15Z)/18:1(9Z)); TG(15:0/24:1(15Z)/20:1(11Z)); TG(15:0/24:1(15Z)/20:3(5Z,8Z,11Z)); TG(15:0/24:1(15Z)/22:1(13Z)); TG(15:0/24:1(15Z)/24:1(15Z)); TG(15:0/24:1(15Z)/18:2(9Z,12Z)); TG(15:0/24:1(15Z)/18:3(6Z,9Z,12Z)); TG(15:0/24:1(15Z)/20:2n6); TG(15:0/24:1(15Z)/20:3n6); TG(15:0/24:1(15Z)/20:4(5Z,8Z,11Z,14Z)); TG(15:0/24:1(15Z)/22:2(13Z,16Z)); TG(15:0/24:1(15Z)/22:4(7Z,10Z,13Z,16Z)); TG(15:0/24:1(15Z)/22:5(4Z,7Z,10Z,13Z,16Z)); TG(15:0/24:1(15Z)/18:3(9Z,12Z,15Z)); TG(15:0/24:1(15Z)/18:4(6Z,9Z,12Z,15Z)); TG(15:0/24:1(15Z)/20:4(8Z,11Z,14Z,17Z)); TG(15:0/24:1(15Z)/20:5(5Z,8Z,11Z,14Z,17Z)); TG(15:0/24:1(15Z)/22:5(7Z,10Z,13Z,16Z,19Z)); TG(15:0/24:1(15Z)/22:6(4Z,7Z,10Z,13Z,16Z,19Z)); TG(15:0/24:1(15Z)/O-18:0); TG(15:0/18:2(9Z,12Z)/15:0); TG(15:0/18:2(9Z,12Z)/18:0); TG(15:0/18:2(9Z,12Z)/20:0); TG(15:0/18:2(9Z,12Z)/22:0); TG(15:0/18:2(9Z,12Z)/24:0); TG(15:0/18:2(9Z,12Z)/14:1(9Z)); TG(15:0/18:2(9Z,12Z)/16:1(9Z)); TG(15:0/18:2(9Z,12Z)/18:1(11Z)); TG(15:0/18:2(9Z,12Z)/18:1(9Z)); TG(15:0/18:2(9Z,12Z)/20:1(11Z)); TG(15:0/18:2(9Z,12Z)/20:3(5Z,8Z,11Z)); TG(15:0/18:2(9Z,12Z)/22:1(13Z)); TG(15:0/18:2(9Z,12Z)/24:1(15Z)); TG(15:0/18:2(9Z,12Z)/18:3(6Z,9Z,12Z)); TG(15:0/18:2(9Z,12Z)/20:2n6); TG(15:0/18:2(9Z,12Z)/20:3n6); TG(15:0/18:2(9Z,12Z)/20:4(5Z,8Z,11Z,14Z)); TG(15:0/18:2(9Z,12Z)/22:2(13Z,16Z)); TG(15:0/18:2(9Z,12Z)/22:4(7Z,10Z,13Z,16Z)); TG(15:0/18:2(9Z,12Z)/22:5(4Z,7Z,10Z,13Z,16Z)); TG(15:0/18:2(9Z,12Z)/18:3(9Z,12Z,15Z)); TG(15:0/18:2(9Z,12Z)/18:4(6Z,9Z,12Z,15Z)); TG(15:0/18:2(9Z,12Z)/20:4(8Z,11Z,14Z,17Z)); TG(15:0/18:2(9Z,12Z)/20:5(5Z,8Z,11Z,14Z,17Z)); TG(15:0/18:2(9Z,12Z)/22:5(7Z,10Z,13Z,16Z,19Z)); TG(15:0/18:2(9Z,12Z)/22:6(4Z,7Z,10Z,13Z,16Z,19Z)); TG(15:0/18:2(9Z,12Z)/O-18:0); TG(15:0/18:3(6Z,9Z,12Z)/15:0); TG(15:0/18:3(6Z,9Z,12Z)/16:0); TG(15:0/18:3(6Z,9Z,12Z)/18:0); TG(15:0/18:3(6Z,9Z,12Z)/20:0); TG(15:0/18:3(6Z,9Z,12Z)/22:0); TG(15:0/18:3(6Z,9Z,12Z)/24:0); TG(15:0/18:3(6Z,9Z,12Z)/14:1(9Z)); TG(15:0/18:3(6Z,9Z,12Z)/16:1(9Z)); TG(15:0/18:3(6Z,9Z,12Z)/18:1(11Z)); TG(15:0/18:3(6Z,9Z,12Z)/18:1(9Z)); TG(15:0/18:3(6Z,9Z,12Z)/20:1(11Z)); TG(15:0/18:3(6Z,9Z,12Z)/20:3(5Z,8Z,11Z)); TG(15:0/18:3(6Z,9Z,12Z)/22:1(13Z)); TG(15:0/18:3(6Z,9Z,12Z)/24:1(15Z)); TG(15:0/18:3(6Z,9Z,12Z)/18:2(9Z,12Z)); TG(15:0/18:3(6Z,9Z,12Z)/18:3(6Z,9Z,12Z)); TG(15:0/18:3(6Z,9Z,12Z)/20:2n6); TG(15:0/18:3(6Z,9Z,12Z)/20:3n6); TG(15:0/18:3(6Z,9Z,12Z)/20:4(5Z,8Z,11Z,14Z)); TG(15:0/18:3(6Z,9Z,12Z)/22:2(13Z,16Z)); TG(15:0/18:3(6Z,9Z,12Z)/22:4(7Z,10Z,13Z,16Z)); TG(15:0/18:3(6Z,9Z,12Z)/22:5(4Z,7Z,10Z,13Z,16Z)); TG(15:0/18:3(6Z,9Z,12Z)/18:3(9Z,12Z,15Z)); TG(15:0/18:3(6Z,9Z,12Z)/18:4(6Z,9Z,12Z,15Z)); TG(15:0/18:3(6Z,9Z,12Z)/20:4(8Z,11Z,14Z,17Z)); TG(15:0/18:3(6Z,9Z,12Z)/20:5(5Z,8Z,11Z,14Z,17Z)); TG(15:0/18:3(6Z,9Z,12Z)/22:5(7Z,10Z,13Z,16Z,19Z)); TG(15:0/18:3(6Z,9Z,12Z)/22:6(4Z,7Z,10Z,13Z,16Z,19Z)); TG(15:0/18:3(6Z,9Z,12Z)/O-18:0); TG(15:0/20:2n6/15:0); TG(15:0/20:2n6/16:0); TG(15:0/20:2n6/18:0); TG(15:0/20:2n6/20:0); TG(15:0/20:2n6/22:0); TG(15:0/20:2n6/24:0); TG(15:0/20:2n6/14:1(9Z)); TG(15:0/20:2n6/16:1(9Z)); TG(15:0/20:2n6/18:1(11Z)); TG(15:0/20:2n6/18:1(9Z)); TG(15:0/20:2n6/20:1(11Z)); TG(15:0/20:2n6/20:3(5Z,8Z,11Z)); TG(15:0/20:2n6/22:1(13Z)); TG(15:0/20:2n6/24:1(15Z)); TG(15:0/20:2n6/18:2(9Z,12Z)); TG(15:0/20:2n6/18:3(6Z,9Z,12Z)); TG(15:0/20:2n6/20:2n6); TG(15:0/20:2n6/20:3n6); TG(15:0/20:2n6/20:4(5Z,8Z,11Z,14Z)); TG(15:0/20:2n6/22:2(13Z,16Z)); TG(15:0/20:2n6/22:4(7Z,10Z,13Z,16Z)); TG(15:0/20:2n6/22:5(4Z,7Z,10Z,13Z,16Z)); TG(15:0/20:2n6/18:3(9Z,12Z,15Z)); TG(15:0/20:2n6/18:4(6Z,9Z,12Z,15Z)); TG(15:0/20:2n6/20:4(8Z,11Z,14Z,17Z)); TG(15:0/20:2n6/20:5(5Z,8Z,11Z,14Z,17Z)); TG(15:0/20:2n6/22:5(7Z,10Z,13Z,16Z,19Z)); TG(15:0/20:2n6/22:6(4Z,7Z,10Z,13Z,16Z,19Z)); TG(15:0/20:2n6/O-18:0); TG(15:0/20:3n6/15:0); TG(15:0/20:3n6/16:0); TG(15:0/20:3n6/18:0); TG(15:0/20:3n6/20:0); TG(15:0/20:3n6/22:0); TG(15:0/20:3n6/24:0); TG(15:0/20:3n6/14:1(9Z)); TG(15:0/20:3n6/16:1(9Z)); TG(15:0/20:3n6/18:1(11Z)); TG(15:0/20:3n6/18:1(9Z)); TG(15:0/20:3n6/20:1(11Z)); TG(15:0/20:3n6/20:3(5Z,8Z,11Z)); TG(15:0/20:3n6/22:1(13Z)); TG(15:0/20:3n6/24:1(15Z)); TG(15:0/20:3n6/18:2(9Z,12Z)); TG(15:0/20:3n6/18:3(6Z,9Z,12Z)); TG(15:0/20:3n6/20:2n6); TG(15:0/20:3n6/20:3n6); TG(15:0/20:3n6/20:4(5Z,8Z,11Z,14Z)); TG(15:0/20:3n6/22:2(13Z,16Z)); TG(15:0/20:3n6/22:4(7Z,10Z,13Z,16Z)); TG(15:0/20:3n6/22:5(4Z,7Z,10Z,13Z,16Z)); TG(15:0/20:3n6/18:3(9Z,12Z,15Z)); TG(15:0/20:3n6/18:4(6Z,9Z,12Z,15Z)); TG(15:0/20:3n6/20:4(8Z,11Z,14Z,17Z)); TG(15:0/20:3n6/20:5(5Z,8Z,11Z,14Z,17Z)); TG(15:0/20:3n6/22:5(7Z,10Z,13Z,16Z,19Z)); TG(15:0/20:3n6/22:6(4Z,7Z,10Z,13Z,16Z,19Z)); TG(15:0/20:3n6/O-18:0); TG(15:0/20:4(5Z,8Z,11Z,14Z)/15:0); TG(15:0/20:4(5Z,8Z,11Z,14Z)/16:0); TG(15:0/20:4(5Z,8Z,11Z,14Z)/18:0); TG(15:0/20:4(5Z,8Z,11Z,14Z)/20:0); TG(15:0/20:4(5Z,8Z,11Z,14Z)/22:0); TG(15:0/20:4(5Z,8Z,11Z,14Z)/24:0); TG(15:0/20:4(5Z,8Z,11Z,14Z)/14:1(9Z)); TG(15:0/20:4(5Z,8Z,11Z,14Z)/16:1(9Z)); TG(15:0/20:4(5Z,8Z,11Z,14Z)/18:1(11Z)); TG(15:0/20:4(5Z,8Z,11Z,14Z)/18:1(9Z)); TG(15:0/20:4(5Z,8Z,11Z,14Z)/20:1(11Z)); TG(15:0/20:4(5Z,8Z,11Z,14Z)/20:3(5Z,8Z,11Z)); TG(15:0/20:4(5Z,8Z,11Z,14Z)/22:1(13Z)); TG(15:0/20:4(5Z,8Z,11Z,14Z)/24:1(15Z)); TG(15:0/20:4(5Z,8Z,11Z,14Z)/18:2(9Z,12Z)); TG(15:0/20:4(5Z,8Z,11Z,14Z)/18:3(6Z,9Z,12Z)); TG(15:0/20:4(5Z,8Z,11Z,14Z)/20:2n6); TG(15:0/20:4(5Z,8Z,11Z,14Z)/20:3n6); TG(15:0/20:4(5Z,8Z,11Z,14Z)/20:4(5Z,8Z,11Z,14Z)); TG(15:0/20:4(5Z,8Z,11Z,14Z)/22:2(13Z,16Z)); TG(15:0/20:4(5Z,8Z,11Z,14Z)/22:4(7Z,10Z,13Z,16Z))